Fructose and mannose metabolism in Hoylesella enoeca
Subsystem of 76123.5 (emmamglass/PATHGENN), a genome-scale metabolic model of Hoylesella enoeca. It holds 12 reactions and 21 genes.
The model file names no subsystems; reactions are grouped by the subsystem or pathway that their identifiers have in BiGG, VMH, KEGG or MetaCyc, so a group may be only a fragment of its pathway.
Gene identifiers with a prefix, such as bvs:BARVI_03215, appear to be sequence matches in KEGG and can belong to other species.

reaction | equation | compartment | EC | gene rule | PMID
rxn15088_c: beta-D-Fructan fructohydrolase | Levan + H2O <-> D-Fructose | cytosol | 3.2.1.80 | bvs:BARVI_03215 | -
rxn32658_c: ATP:D-fructose 6-phosphotransferase | ATP + D-Fructose <-> ADP + H+ + 6-O-phosphonato-beta-D-fructofuranose | cytosol | 2.7.1.1, 2.7.1.4 | peo:AS203_11330 | -
rxn15298_c: Diphosphate:Beta-D-Fructose-6-Phosphate 1-Phosphotransferase | PPi + 6-O-phosphonato-beta-D-fructofuranose <-> Phosphate + H+ + 1,6-di-O-phosphonato-beta-D-fructofuranose | cytosol | 2.7.1.90 | peo:AS203_05915 | -
rxn32684_c: D-mannose-6-phosphate aldose-ketose-isomerase | D-mannose-6-phosphate <-> 6-O-phosphonato-beta-D-fructofuranose | cytosol | 5.3.1.8 | nab:B1sIIB91_02610 or paro:CUV01_17495 or cap:CLDAP_30300 or peo:AS203_08910 or arc:ABLL_2688 | -
rxn38459_c: D-Fructose 1-phosphate D-glyceraldehyde-3-phosphate-lyase | D-fructose-1-phosphate <-> D-Glyceraldehyde + Glycerone-phosphate | cytosol | 4.1.2.13 | peo:AS203_00030 or peo:AS203_01630 | -
rxn33633_c: Mannose-1-Phosphate Guanylyltransferase | D-Mannose1-phosphate + GTP -> GDP-mannose + PPi | cytosol | 2.7.7.13 | peo:AS203_04560 or pmuc:ING2E5A_0838 or ful:C4N20_04100 or paro:CUV01_17495 or peo:AS203_00830 or arc:ABLL_2688 | -
rxn38114_c: GDP-D-mannose 4,6-dehydratase | GDP-mannose -> H2O + GDP-4-dehydro-D-rhamnose | cytosol | 4.2.1.47 | peo:AS203_04555 | -
rxn32399_c: GDP-L-fucose synthase | GDP-4-dehydro-D-rhamnose + NADPH + H+ <-> GDP-L-fucose + NADP | cytosol | 1.1.1.271 | peo:AS203_04550 | -
rxn08113_c: D-Allose-6-Phosphate Aldose-Ketose-Isomerase | D-Allose 6-phosphate <-> Allulose 6-phosphate | cytosol | 5.3.1.- | peo:AS203_09150 or pcay:FRD00_24375 | -
rxn02262_c: ATP:6-deoxy-L-galactose 1-phosphotransferase | L-Fucose + ATP <-> L-Fucose 1-phosphate + ADP + H+ | cytosol | 2.7.1.52 | sus:Acid_0569 | -
rxn32754_c: D-Mannose 6-phosphate 1,6-phosphomutase | D-Mannose1-phosphate <-> D-mannose-6-phosphate | cytosol | 5.4.2.8 | peo:AS203_08680 | -
rxn14044_c: L-fucose:NAD+ 1-oxidoreductase | NAD + L-Fucose <-> L-Fucono-1,5-lactone + NADH + H+ | cytosol | 1.1.1.122 | sof:NCTC11214_00914 | -